One subsystem of Path2Models BMID000000140761, a genome-scale metabolic model of Prochlorococcus marinus (strain MIT 9303): 1 reaction and 2 genes.
The model assigns no subsystems; reactions are grouped by the KEGG pathway of their KEGG reaction, so a group may be only a fragment of its pathway. Arrows are two-way because the pipeline did not curate directions.

1. ATP:D-glucose 6-phosphotransferase, EC 2.7.1.1, 2.7.1.2
   H(+) + beta-D-glucose 6-phosphate(2-) + ADP <=> ATP + D-glucopyranose  (intracellular)
   Genes: P9303_18441 or P9303_18591

Genes: P9303_18441, P9303_18591

Subsystem: Butirosin and neomycin biosynthesis